# Cardiolipin Biosynthesis CL(22:5(4Z,7Z,10Z,13Z,16Z)/22:5(4Z,7Z,10Z,13Z,16Z)/16:1(9Z)/16:1(9Z)) (SMP0254102)

Organism: Homo sapiens
Category: Metabolite Pathway / Metabolic

## Reactions among these elements
1. Dihydroxyacetone phosphate + NADH => Glycerol 3-phosphate + NAD; catalysed by Glycerol-3-phosphate dehydrogenase [NAD(+)], cytoplasmic (GPD1)
2. Osbondoyl-CoA + Glycerol 3-phosphate => Coenzyme A + LysoPA(22:5(4Z,7Z,10Z,13Z,16Z)/0:0); catalysed by Glycerol-3-phosphate acyltransferase (GPAM)
3. LysoPA(22:5(4Z,7Z,10Z,13Z,16Z)/0:0) + Osbondoyl-CoA => PA(22:5(4Z,7Z,10Z,13Z,16Z)/22:5(4Z,7Z,10Z,13Z,16Z)) + Coenzyme A; catalysed by 1-Acyl-sn-glycerol-3-phosphate acyltransferase epsilon (AGPAT5)
4. Cytidine triphosphate + PA(22:5(4Z,7Z,10Z,13Z,16Z)/22:5(4Z,7Z,10Z,13Z,16Z)) => Pyrophosphate + CDP-DG(22:5(4Z,7Z,10Z,13Z,16Z)/22:5(4Z,7Z,10Z,13Z,16Z)); catalysed by Phosphatidate cytidylyltransferase 2 (CDS2)
5. CDP-DG(22:5(4Z,7Z,10Z,13Z,16Z)/22:5(4Z,7Z,10Z,13Z,16Z)) + Glycerol 3-phosphate => PGP(22:5(4Z,7Z,10Z,13Z,16Z)/22:5(4Z,7Z,10Z,13Z,16Z)) + Cytidine monophosphate; catalysed by CDP-diacylglycerol--glycerol-3-phosphate 3-phosphatidyltransferase, mitochondrial (PGS1)

## Proteins
Glycerol-3-phosphate dehydrogenase [NAD(+)], cytoplasmic (GPD1, P21695); 1-Acyl-sn-glycerol-3-phosphate acyltransferase epsilon (AGPAT5, Q9NUQ2); Phosphatidate cytidylyltransferase 2 (CDS2, O95674); CDP-diacylglycerol--glycerol-3-phosphate 3-phosphatidyltransferase, mitochondrial (PGS1, Q32NB8); Phosphatidylglycerophosphatase and protein-tyrosine phosphatase 1 (PTPMT1, Q8WUK0); Cardiolipin synthase (CRLS1, Q9UJA2); Glycerol-3-phosphate acyltransferase

## Genes in the diagram
GPAM

## Metabolites
CDP-DG(16:1(9Z)/16:1(9Z)); CDP-DG(22:5(4Z,7Z,10Z,13Z,16Z)/22:5(4Z,7Z,10Z,13Z,16Z)); Coenzyme A; Cytidine monophosphate; Cytidine triphosphate; Dihydroxyacetone phosphate; Glycerol 3-phosphate; Hydrogen Ion; LysoPA(22:5(4Z,7Z,10Z,13Z,16Z)/0:0); NAD; NADH; Osbondoyl-CoA; PA(22:5(4Z,7Z,10Z,13Z,16Z)/22:5(4Z,7Z,10Z,13Z,16Z)); PG(16:0/16:0); PGP(22:5(4Z,7Z,10Z,13Z,16Z)/22:5(4Z,7Z,10Z,13Z,16Z)); Phosphate; Pyrophosphate; Water

## Description
Cardiolipin (CL) is an important component of the inner mitochondrial membrane where it constitutes about 20% of the total lipid composition. It is essential for the optimal function of numerous enzymes that are involved in mitochondrial energy metabolism (Wikipedia). Cardiolipin biosynthesis occurs mainly in the mitochondria, but there also exists an alternative synthesis route for CDP-diacylglycerol that takes place in the endoplasmic reticulum. This second route may supplement this pathway. All membrane-localized enzymes are coloured dark green in the image. First, dihydroxyacetone phosphate (or glycerone phosphate) from glycolysis is used by the cytosolic enzyme glycerol-3-phosphate dehydrogenase [NAD(+)] to synthesize sn-glycerol 3-phosphate. Second, the mitochondrial outer membrane enzyme glycerol-3-phosphate acyltransferase esterifies an acyl-group to the sn-1 position of sn-glycerol 3-phosphate to form 1-acyl-sn-glycerol 3-phosphate (lysophosphatidic acid or LPA). Third, the enzyme 1-acyl-sn-glycerol-3-phosphate acyltransferase converts LPA into phosphatidic acid (PA or 1,2-diacyl-sn-glycerol 3-phosphate) by esterifying an acyl-group to the sn-2 position of the glycerol backbone. PA is then transferred to the inner mitochondrial membrane to continue cardiolipin synthesis. Fourth, magnesium-dependent phosphatidate cytidylyltransferase catalyzes the conversion of PA into CDP-diacylglycerol. Fifth, CDP-diacylglycerol--glycerol-3-phosphate 3-phosphatidyltransferase synthesizes phosphatidylglycerophosphate (PGP). Sixth, phosphatidylglycerophosphatase and protein-tyrosine phosphatase dephosphorylates PGP to form phosphatidylglycerol (PG). Last, cardiolipin synthase catalyzes the synthesis of cardiolipin by transferring a phosphatidyl group from a second CDP-diacylglycerol to PG. It requires a divalent metal cation cofactor.

## References
PMID 16678169, PMID 21173190, PMID 22409430, PMID 16460752, PMID 24549054, PMID 7772607, PMID 14702039, PMID 17974005